SRR9205544.asm1 (Gibbons-Lab/2021_microbiome_course_data): Glycine, serine and threonine metabolism
Organism: an organism or community that the file does not name
8 reactions and 10 genes.
The model file names no subsystems; reactions are grouped by the subsystem or pathway that their identifiers have in BiGG, VMH, KEGG or MetaCyc, so a group may be only a fragment of its pathway.

reaction | equation | compartment | EC | gene rule | PMID
ALAS | Glycine + H+ + Succinyl-CoA <=> 5-Amino-4-oxopentanoate + CO2 + CoA | cytosol | - | - | -
CHOLD3 | Choline + NADP+ => Betaine aldehyde + H+ + NADPH | cytosol | - | k141_88_93 | -
BEF | Betaine aldehyde + FAD + H2O => FADH2 + Glycine betaine + H+ | cytosol | - | - | -
GCCa: Glycine-cleavage complex | Glycine + H+ + Lipoylprotein S2X => S Aminomethyldihydrolipoylprotein CH6NS2X + CO2 | cytosol | 1.4.4.2 | k141_25_39 or (k141_100_73 and k141_25_39) or (k141_15_44 and k141_25_39 and k141_31_32) | -
OBDHc: 2-Oxobutanoate dehydrogenase, cytosolic | 2-Oxobutanoate + CoA + NAD+ => CO2 + NADH + Propanoyl-CoA | cytosol | - | (k141_100_209 and k141_15_42) or (k141_104_41 and k141_15_42) | -
SERDA | L-Serine => 2-aminoprop-2-enoate + H2O + H+ | cytosol | - | k141_100_54 | -
APDH | 2-aminoprop-2-enoate + H2O + H+ => Ammonium + Pyruvate | cytosol | - | - | -
SERR: Serine racemase | L-Serine <=> D-Serine | cytosol | 5.1.1.10, 5.1.1.18 | k141_32_85 | -

Genes: k141_88_93, k141_25_39, k141_100_73, k141_15_44, k141_31_32, k141_100_209, k141_15_42, k141_104_41, k141_100_54, k141_32_85